Transport, Extracellular in Homo sapiens (part 1 of 2)
Subsystem of iCEM (opencobra/cobratoolbox), a genome-scale metabolic model of Homo sapiens. It holds 289 reactions and 182 genes.

reaction | equation | compartment | EC | gene rule | PMID
4-Pyridoxal secretion | H2O [cytosol] + ATP(4-) [cytosol] + 4-pyridoxate [cytosol] → H+ [cytosol] + ADP [cytosol] + phosphate [cytosol] + 4-pyridoxate [extracellular space] | several | - | - | -
5-Methyltetrahydrofolate transport via receptor binding and protolysis | 5-Methyltetrahydrofolate [extracellular space] ⇌ 5-Methyltetrahydrofolate [cytosol] | several | - | (FOLR1) or (FOLR1) or (FOLR1) or (FOLR1) or (FOLR3) or (FOLR1) or (FOLR1) | -
5-methyltetrahydrofolate transport via anion exchange | hydroxide ion [cytosol] + 5-Methyltetrahydrofolate [extracellular space] ⇌ hydroxide ion [extracellular space] + 5-Methyltetrahydrofolate [cytosol] | several | - | (SLC19A1) or (SLC19A1) | -
Folate transport via anion exchange | hydroxide ion [cytosol] + Folate [extracellular space] ⇌ hydroxide ion [extracellular space] + Folate [cytosol] | several | - | (SLC19A1) or (SLC19A1) | -
Acetylcholine secretion via secretory vesicle (ATP driven) | 2 H2O [cytosol] + 2 ATP(4-) [cytosol] + 3 acetylcholine [cytosol] → 2 H+ [cytosol] + 2 ADP [cytosol] + 2 phosphate [cytosol] + 3 acetylcholine [extracellular space] | several | - | SLC18A3 | -
Acetate reversible transport via proton symport | H+ [extracellular space] + Acetate [extracellular space] ⇌ H+ [cytosol] + Acetate [cytosol] | several | - | - | -
Adenosine facilated transport in cytosol | Adenosine [extracellular space] ⇌ Adenosine [cytosol] | several | - | (SLC29A2) or (SLC29A1) | -
Adenosine transport (Na/Adn cotransport) | Sodium [extracellular space] + Adenosine [extracellular space] → Sodium [cytosol] + Adenosine [cytosol] | several | - | (SLC28A1) or (SLC28A1) or (SLC28A3) or (SLC28A2) | -
Adenosine transport (1:2 Na/Adn cotransport) | 2 Sodium [extracellular space] + Adenosine [extracellular space] → 2 Sodium [cytosol] + Adenosine [cytosol] | several | - | SLC28A3 | -
1-Alkyl 2-Acylglycerol 3-Phosphocholine Transport, Vescicular | 1-alkyl 2-lysoglycerol 3-phosphocholine [extracellular space] ⇌ 1-alkyl 2-lysoglycerol 3-phosphocholine [cytosol] | several | - | - | -
L-arginine transport in via sodium symport | Sodium [extracellular space] + L-argininium(1+) [extracellular space] → Sodium [cytosol] + L-argininium(1+) [cytosol] | several | - | SLC6A14 | -
ARGtiDF | L-argininium(1+) [extracellular space] → L-argininium(1+) [cytosol] | several | - | (SLC7A1) or (SLC7A2) or (SLC38A4) or (SLC7A3) | -
L-ascorbate transport via facilitated diffusion | L-ascorbate [extracellular space] ⇌ L-ascorbate [cytosol] | several | - | - | -
L-ascorbate transport via proton symport | Sodium [extracellular space] + L-ascorbate [extracellular space] ⇌ Sodium [cytosol] + L-ascorbate [cytosol] | several | - | (SLC23A2) or (SLC23A1) or (SLC23A2) or (SLC23A1) | -
BTNt2 | H+ [extracellular space] + Biotin [extracellular space] ⇌ H+ [cytosol] + Biotin [cytosol] | several | - | SLC16A1 | -
Biotin transport via sodium symport | H2O [cytosol] + ATP(4-) [cytosol] + 2 Sodium [extracellular space] + Biotin [extracellular space] → H+ [cytosol] + ADP [cytosol] + phosphate [cytosol] + 2 Sodium [cytosol] + Biotin [cytosol] | several | - | SLC5A6 | -
Biotin uptake (antiport) | H+ [cytosol] + Biotin [extracellular space] → H+ [extracellular space] + Biotin [cytosol] | several | - | SLC19A3 | -
CGLYt3(2) | 2 H+ [extracellular space] + Cys-Gly [extracellular space] → 2 H+ [cytosol] + Cys-Gly [cytosol] | several | - | SLC15A2 | -
Choline, sodium cotransport | Sodium [extracellular space] + Choline [extracellular space] ⇌ Sodium [cytosol] + Choline [cytosol] | several | - | SLC5A7 | -
Choline uniport | Choline [extracellular space] ⇌ Choline [cytosol] | several | - | (SLC22A2) or (SLC22A5) or (SLC22A2) | -
Citrate transport via sodium symport | 2 Sodium [extracellular space] + Citrate [extracellular space] ⇌ 2 Sodium [cytosol] + Citrate [cytosol] | several | - | SLC13A2 | -
Citrate transport via sodium symport | 4 Sodium [extracellular space] + Citrate [extracellular space] ⇌ 4 Sodium [cytosol] + Citrate [cytosol] | several | - | SLC13A5 | -
CO2 transporter via diffusion | CO2 [extracellular space] ⇌ CO2 [cytosol] | several | - | - | -
Cytidine facilated transport in cytosol | Cytidine [extracellular space] ⇌ Cytidine [cytosol] | several | - | (SLC29A2) or (SLC29A1) | -
Cytidine transport in via sodium symport | Sodium [extracellular space] + Cytidine [extracellular space] → Sodium [cytosol] + Cytidine [cytosol] | several | - | (SLC28A1) or (SLC28A1) or (SLC28A3) | -
Cytidine transport (1:2 Na/cytd cotransport) | 2 Sodium [extracellular space] + Cytidine [extracellular space] → 2 Sodium [cytosol] + Cytidine [cytosol] | several | - | SLC28A3 | -
Deoxyadenosine transport via diffusion | 2-deoxyadenosine [extracellular space] ⇌ 2-deoxyadenosine [cytosol] | several | - | - | -
Diacylglycerol Transport | diglyceride [extracellular space] ⇌ diglyceride [cytosol] | several | - | - | -
D-alanine transport via proton symport | H+ [extracellular space] + D-alanine [extracellular space] ⇌ H+ [cytosol] + D-alanine [cytosol] | several | - | SLC36A1 | -
L-alanine/glutamine reversible exchange | L-glutamine [cytosol] + D-alanine [extracellular space] ⇌ D-alanine [cytosol] + L-glutamine [extracellular space] | several | - | (SLC7A10) and (SLC3A2) | -
D-alanine/glycine reversible exchange | D-alanine [extracellular space] + Glycine [cytosol] ⇌ D-alanine [cytosol] + Glycine [extracellular space] | several | - | (SLC7A10) and (SLC3A2) | -
L-alanine/glycine reversible exchange | L-alanine [extracellular space] + Glycine [cytosol] ⇌ L-alanine [cytosol] + Glycine [extracellular space] | several | - | (SLC7A10) and (SLC3A2) | -
L-alanine/glutamine reversible exchange | L-alanine [extracellular space] + L-glutamine [cytosol] ⇌ L-alanine [cytosol] + L-glutamine [extracellular space] | several | - | (SLC3A2) and (SLC7A10) | -
L alanine reversible transport via proton symport | H+ [extracellular space] + L-alanine [extracellular space] ⇌ H+ [cytosol] + L-alanine [cytosol] | several | - | SLC36A1 | -
Alanine transport (Na, H coupled) | H+ [cytosol] + 2 Sodium [extracellular space] + L-alanine [extracellular space] ⇌ H+ [extracellular space] + 2 Sodium [cytosol] + L-alanine [cytosol] | several | - | (SLC38A5) or (SLC38A3) | -
L-alanine/L-asparagine Na-dependent exchange (Asn-L in) | Sodium [extracellular space] + L-alanine [cytosol] + L-asparagine [extracellular space] → Sodium [cytosol] + L-asparagine [cytosol] + L-alanine [extracellular space] | several | - | SLC1A5 | -
L-alanine/L-asparagine Na-dependent exchange (Ala-L in) | Sodium [extracellular space] + L-asparagine [cytosol] + L-alanine [extracellular space] → Sodium [cytosol] + L-alanine [cytosol] + L-asparagine [extracellular space] | several | - | SLC1A5 | -
L-alanine/L-cysteine Na-dependent exchange (Cys-L in) | Sodium [extracellular space] + L-alanine [cytosol] + L-cysteine [extracellular space] → Sodium [cytosol] + L-alanine [extracellular space] + L-cysteine [cytosol] | several | - | (SLC1A4) or (SLC1A5) | -
L-alanine/L-cysteine Na-dependent exchange (Ala-L in) | Sodium [extracellular space] + L-alanine [extracellular space] + L-cysteine [cytosol] → Sodium [cytosol] + L-alanine [cytosol] + L-cysteine [extracellular space] | several | - | (SLC1A4) or (SLC1A5) | -
L-alanine/L-glutamine Na-dependent exchange (Gln-L in) | Sodium [extracellular space] + L-alanine [cytosol] + L-glutamine [extracellular space] → Sodium [cytosol] + L-alanine [extracellular space] + L-glutamine [cytosol] | several | - | SLC1A5 | -
L-alanine/L-glutamine Na-dependent exchange (Ala-L in) | Sodium [extracellular space] + L-alanine [extracellular space] + L-glutamine [cytosol] → Sodium [cytosol] + L-alanine [cytosol] + L-glutamine [extracellular space] | several | - | SLC1A5 | -
L-alanine/L-serine Na-dependent exchange (Ser-L in) | Sodium [extracellular space] + L-alanine [cytosol] + L-serine [extracellular space] → Sodium [cytosol] + L-alanine [extracellular space] + L-serine [cytosol] | several | - | (SLC1A4) or (SLC1A5) | -
L-alanine/L-serine Na-dependent exchange (Ala-L in) | Sodium [extracellular space] + L-alanine [extracellular space] + L-serine [cytosol] → Sodium [cytosol] + L-alanine [cytosol] + L-serine [extracellular space] | several | - | (SLC1A4) or (SLC1A5) | -
L-alanine/L-threonine Na-dependent exchange (Thr-L in) | Sodium [extracellular space] + L-alanine [cytosol] + L-threonine [extracellular space] → Sodium [cytosol] + L-alanine [extracellular space] + L-threonine [cytosol] | several | - | (SLC1A4) or (SLC1A5) | -
L-alanine/L-threonine Na-dependent exchange (Ala-L in) | Sodium [extracellular space] + L-alanine [extracellular space] + L-threonine [cytosol] → Sodium [cytosol] + L-alanine [cytosol] + L-threonine [extracellular space] | several | - | (SLC1A4) or (SLC1A5) | -
L-threonine/L-asparagine Na-dependent exchange (Thr-L in) | Sodium [extracellular space] + L-asparagine [cytosol] + L-threonine [extracellular space] → Sodium [cytosol] + L-asparagine [extracellular space] + L-threonine [cytosol] | several | - | SLC1A5 | -
L-cysteine/L-asparagine Na-dependent exchange (Asn-L in) | Sodium [extracellular space] + L-asparagine [extracellular space] + L-cysteine [cytosol] → Sodium [cytosol] + L-asparagine [cytosol] + L-cysteine [extracellular space] | several | - | SLC1A5 | -
Asparagine transport (Na, H coupled) | H+ [cytosol] + 2 Sodium [extracellular space] + L-asparagine [extracellular space] ⇌ H+ [extracellular space] + 2 Sodium [cytosol] + L-asparagine [cytosol] | several | - | (SLC38A5) or (SLC38A3) | -
L-cysteine/L-asparagine Na-dependent exchange (Cys-L in) | Sodium [extracellular space] + L-asparagine [cytosol] + L-cysteine [extracellular space] → Sodium [cytosol] + L-asparagine [extracellular space] + L-cysteine [cytosol] | several | - | SLC1A5 | -
L-glutamine/L-asparagine Na-dependent exchange (Asn-L in) | Sodium [extracellular space] + L-asparagine [extracellular space] + L-glutamine [cytosol] → Sodium [cytosol] + L-asparagine [cytosol] + L-glutamine [extracellular space] | several | - | SLC1A5 | -
L-glutamine/L-asparagine Na-dependent exchange (Gln-L in) | Sodium [extracellular space] + L-asparagine [cytosol] + L-glutamine [extracellular space] → Sodium [cytosol] + L-asparagine [extracellular space] + L-glutamine [cytosol] | several | - | SLC1A5 | -
L-serine/L-asparagine Na-dependent exchange (Asn-L in) | Sodium [extracellular space] + L-asparagine [extracellular space] + L-serine [cytosol] → Sodium [cytosol] + L-asparagine [cytosol] + L-serine [extracellular space] | several | - | SLC1A5 | -
L-serine/L-asparagine Na-dependent exchange (Ser-L in) | Sodium [extracellular space] + L-asparagine [cytosol] + L-serine [extracellular space] → Sodium [cytosol] + L-asparagine [extracellular space] + L-serine [cytosol] | several | - | SLC1A5 | -
L-threonine/L-asparagine Na-dependent exchange (Asn-L in) | Sodium [extracellular space] + L-asparagine [extracellular space] + L-threonine [cytosol] → Sodium [cytosol] + L-asparagine [cytosol] + L-threonine [extracellular space] | several | - | SLC1A5 | -
L-cysteine/L-threonine Na-dependent exchange (Thr-L in) | Sodium [extracellular space] + L-cysteine [cytosol] + L-threonine [extracellular space] → Sodium [cytosol] + L-cysteine [extracellular space] + L-threonine [cytosol] | several | - | (SLC1A4) or (SLC1A5) | -
L-cysteine/L-glutamine Na-dependent exchange (Cys-L in) | Sodium [extracellular space] + L-cysteine [extracellular space] + L-glutamine [cytosol] → Sodium [cytosol] + L-cysteine [cytosol] + L-glutamine [extracellular space] | several | - | SLC1A5 | -
L-cysteine/L-glutamine reversible exchanger | L-cysteine [extracellular space] + L-glutamine [cytosol] ⇌ L-cysteine [cytosol] + L-glutamine [extracellular space] | several | - | (SLC3A2) and (SLC7A10) | -
L-cysteine/glycine exchanger | L-cysteine [cytosol] + Glycine [extracellular space] → L-cysteine [extracellular space] + Glycine [cytosol] | several | - | (SLC3A2) and (SLC7A8) or (SLC3A2) and (SLC7A8) | -
CYSGLYexR | L-cysteine [cytosol] + Glycine [extracellular space] ⇌ L-cysteine [extracellular space] + Glycine [cytosol] | several | - | (SLC3A2) and (SLC7A8) or (SLC3A2) and (SLC7A8) or (SLC7A10) and (SLC3A2) | -
L-serine/L-cysteine Na-dependent exchange (Cys-L in) | Sodium [extracellular space] + L-cysteine [extracellular space] + L-serine [cytosol] → Sodium [cytosol] + L-cysteine [cytosol] + L-serine [extracellular space] | several | - | (SLC1A4) or (SLC1A5) | -
L-cysteine transport via diffusion (extracellular to cytosol) | L-cysteine [extracellular space] ⇌ L-cysteine [cytosol] | several | - | SLC43A2 | -
L-cysteine/L-glutamine Na-dependent exchange (Gln-L in) | Sodium [extracellular space] + L-cysteine [cytosol] + L-glutamine [extracellular space] → Sodium [cytosol] + L-cysteine [extracellular space] + L-glutamine [cytosol] | several | - | SLC1A5 | -
L-cysteine/L-threonine Na-dependent exchange (Cys-L in) | Sodium [extracellular space] + L-cysteine [extracellular space] + L-threonine [cytosol] → Sodium [cytosol] + L-cysteine [cytosol] + L-threonine [extracellular space] | several | - | (SLC1A4) or (SLC1A5) | -
L-serine/L-cysteine Na-dependent exchange (Ser-L in) | Sodium [extracellular space] + L-cysteine [cytosol] + L-serine [extracellular space] → Sodium [cytosol] + L-cysteine [extracellular space] + L-serine [cytosol] | several | - | (SLC1A4) or (SLC1A5) | -
L-cysteine reversible transport via sodium symport | Sodium [extracellular space] + L-cysteine [extracellular space] → Sodium [cytosol] + L-cysteine [cytosol] | several | - | SLC6A14 | -
L-serine/L-glutamine Na-dependent exchange (Gln-L in) | Sodium [extracellular space] + L-glutamine [extracellular space] + L-serine [cytosol] → Sodium [cytosol] + L-glutamine [cytosol] + L-serine [extracellular space] | several | - | SLC1A5 | -
Glutamine transport (Na, H coupled) | H+ [cytosol] + 2 Sodium [extracellular space] + L-glutamine [extracellular space] ⇌ H+ [extracellular space] + 2 Sodium [cytosol] + L-glutamine [cytosol] | several | - | (SLC38A5) or (SLC38A3) | -
D-Serine/Glutamine reversible exchange | L-glutamine [cytosol] + D-serine [extracellular space] ⇌ L-glutamine [extracellular space] + D-serine [cytosol] | several | - | (SLC7A10) and (SLC3A2) | -
L-threonine/L-glutamine Na-dependent exchange (Gln-L in) | Sodium [extracellular space] + L-glutamine [extracellular space] + L-threonine [cytosol] → Sodium [cytosol] + L-glutamine [cytosol] + L-threonine [extracellular space] | several | - | SLC1A5 | -
L-serine/L-glutamine Na-dependent exchange (Ser-L in) | Sodium [extracellular space] + L-glutamine [cytosol] + L-serine [extracellular space] → Sodium [cytosol] + L-glutamine [extracellular space] + L-serine [cytosol] | several | - | SLC1A5 | -
L-glutamine reversible transport via sodium symport | Sodium [extracellular space] + L-glutamine [extracellular space] → Sodium [cytosol] + L-glutamine [cytosol] | several | - | (SLC38A1) or (SLC6A14) or (SLC38A2) or (SLC38A4) | -
L-Serine/Glutamine reversible exchange | L-glutamine [cytosol] + L-serine [extracellular space] ⇌ L-glutamine [extracellular space] + L-serine [cytosol] | several | - | (SLC7A10) and (SLC3A2) | -
L-threonine/glycine reversible exchange | L-glutamine [cytosol] + L-threonine [extracellular space] ⇌ L-glutamine [extracellular space] + L-threonine [cytosol] | several | - | (SLC7A10) and (SLC3A2) | -
L-serine/L-threonine Na-dependent exchange (Ser-L in) | Sodium [extracellular space] + L-serine [extracellular space] + L-threonine [cytosol] → Sodium [cytosol] + L-serine [cytosol] + L-threonine [extracellular space] | several | - | (SLC1A4) or (SLC1A5) | -
L-Serine/Glycine reversible exchange | Glycine [cytosol] + L-serine [extracellular space] ⇌ Glycine [extracellular space] + L-serine [cytosol] | several | - | (SLC7A10) and (SLC3A2) | -
Glycine reversible transport via proton symport | H+ [extracellular space] + Glycine [extracellular space] ⇌ H+ [cytosol] + Glycine [cytosol] | several | - | SLC36A1 | -
Glycine secretion via secretory vesicle (ATP driven) | H2O [cytosol] + ATP(4-) [cytosol] + 3 Glycine [cytosol] → H+ [cytosol] + ADP [cytosol] + phosphate [cytosol] + 3 Glycine [extracellular space] | several | - | SLC32A1 | -
Glycine transport via sodium symport | Sodium [extracellular space] + Glycine [extracellular space] → Sodium [cytosol] + Glycine [cytosol] | several | - | (SLC38A1) or (SLC6A14) or (SLC38A2) or (SLC38A4) | -
GLYt7(211)r | 2 Sodium [extracellular space] + Glycine [extracellular space] + Chloride [extracellular space] ⇌ 2 Sodium [cytosol] + Glycine [cytosol] + Chloride [cytosol] | several | - | (SLC6A9) or (SLC6A9) | -
GLYt7(311)r | 3 Sodium [extracellular space] + Glycine [extracellular space] + Chloride [extracellular space] ⇌ 3 Sodium [cytosol] + Glycine [cytosol] + Chloride [cytosol] | several | - | SLC6A5 | -
Bicarbonate transport (Cl-/HCO3- exchange) | Bicarbonate [extracellular space] + Chloride [cytosol] ⇌ Bicarbonate [cytosol] + Chloride [extracellular space] | several | - | (SLC4A2) or (SLC4A9) or (SLC4A1) or (SLC4A3) or (SLC4A3) | -
Chloride transport via bicarbonate countertransport (2:1) | Bicarbonate [cytosol] + 2 Chloride [extracellular space] → Bicarbonate [extracellular space] + 2 Chloride [cytosol] | several | - | (SLC26A6) or (SLC26A6) or (SLC26A6) | -
K+-Cl- cotransporter (NH4+) | Ammonium [extracellular space] + Chloride [extracellular space] ⇌ Ammonium [cytosol] + Chloride [cytosol] | several | - | (SLC12A4) or (SLC12A7) or (SLC12A6) | -
K+-Cl- cotransport | potassium [extracellular space] + Chloride [extracellular space] ⇌ potassium [cytosol] + Chloride [cytosol] | several | - | (SLC12A7) or (SLC12A5) or (SLC12A6) or (SLC12A4) | -
Bicarbonate transport (HCl/NaHCO3 exchange) | H+ [cytosol] + Sodium [extracellular space] + Bicarbonate [extracellular space] + Chloride [cytosol] ⇌ H+ [extracellular space] + Bicarbonate [cytosol] + Sodium [cytosol] + Chloride [extracellular space] | several | - | (SLC4A8) or (SLC4A10) | -
Chloride transport via bicarbonate countertransport | 2 Bicarbonate [cytosol] + Chloride [extracellular space] → 2 Bicarbonate [extracellular space] + Chloride [cytosol] | several | - | (SLC26A8) or (SLC26A4) or (SLC26A8) or (SLC26A9) or (SLC26A3) or (SLC26A9) or (SLC26A2) or (SLC26A7) or (SLC26A7) | -
Na+-K+-Cl- cotransport (NH4+) | Sodium [extracellular space] + Ammonium [extracellular space] + 2 Chloride [extracellular space] ⇌ Ammonium [cytosol] + Sodium [cytosol] + 2 Chloride [cytosol] | several | - | (SLC12A1) or (SLC12A2) | -
Na+-K+-Cl- cotransport | Sodium [extracellular space] + potassium [extracellular space] + 2 Chloride [extracellular space] ⇌ Sodium [cytosol] + potassium [cytosol] + 2 Chloride [cytosol] | several | - | (SLC12A1) or (SLC12A2) | -
Sulfate transport via chloride countertransport (2:1) | Chloride [cytosol] + 2 Sulfate [extracellular space] → Chloride [extracellular space] + 2 Sulfate [cytosol] | several | - | (SLC26A6) or (SLC26A6) or (SLC26A6) | -
Chloride transport via iodide countertransport | Chloride [extracellular space] + 2 iodide [cytosol] → Chloride [cytosol] + 2 iodide [extracellular space] | several | - | SLC26A4 | -
Iodide uniport | iodide [extracellular space] ⇌ iodide [cytosol] | several | - | SLC5A8 | -
Na+ / iodide cotransport | 2 Sodium [extracellular space] + iodide [extracellular space] ⇌ 2 Sodium [cytosol] + iodide [cytosol] | several | - | SLC5A5 | -
Chloride transport via hydroxide countertransport (2:1) | hydroxide ion [cytosol] + 2 Chloride [extracellular space] → hydroxide ion [extracellular space] + 2 Chloride [cytosol] | several | - | (SLC26A6) or (SLC26A6) or (SLC26A6) | -
Chloride transport via oxalate countertransport (2:1) | 2 Chloride [extracellular space] + oxalate(2-) [cytosol] → 2 Chloride [cytosol] + oxalate(2-) [extracellular space] | several | - | (SLC26A6) or (SLC26A6) or (SLC26A6) | -
Oxalate transport via bicarbonate countertransport | 2 Bicarbonate [cytosol] + oxalate(2-) [extracellular space] → 2 Bicarbonate [extracellular space] + oxalate(2-) [cytosol] | several | - | (SLC26A2) or (SLC26A1) or (SLC26A1) or (SLC26A1) or (SLC26A3) | -
Bicarbonate transport (Na/HCO3 1:2 cotransport) | Sodium [extracellular space] + 2 Bicarbonate [extracellular space] ⇌ 2 Bicarbonate [cytosol] + Sodium [cytosol] | several | - | (SLC4A5) or (SLC4A4) or (SLC4A5) or (SLC4A5) or (SLC4A5) | -
Bicarbonate transport (Na/HCO3 1:3 cotransport) | Sodium [extracellular space] + 3 Bicarbonate [extracellular space] ⇌ 3 Bicarbonate [cytosol] + Sodium [cytosol] | several | - | (SLC4A5) or (SLC4A4) or (SLC4A5) or (SLC4A5) or (SLC4A5) | -
Bilirubin beta-diglucuronide transport via bicarbonate countertransport | Bicarbonate [cytosol] + bis(beta-glucosyluronate)bilirubin [extracellular space] ⇌ Bicarbonate [extracellular space] + bis(beta-glucosyluronate)bilirubin [cytosol] | several | - | SLCO1B1 | -
Bilirubin beta-diglucuronide transport MDR | H2O [cytosol] + ATP(4-) [cytosol] + bis(beta-glucosyluronate)bilirubin [cytosol] → H+ [cytosol] + ADP [cytosol] + phosphate [cytosol] + bis(beta-glucosyluronate)bilirubin [extracellular space] | several | - | ABCC1 | -
Bilirubin monoglucuronide transport via bicarbonate countertransport | Bicarbonate [cytosol] + mono(glucosyluronic acid)bilirubin(2-) [extracellular space] ⇌ Bicarbonate [extracellular space] + mono(glucosyluronic acid)bilirubin(2-) [cytosol] | several | - | (SLCO1B1) or (SLCO1B3) | -
Bilirubin monoglucuronide transport MDR | H2O [cytosol] + ATP(4-) [cytosol] + mono(glucosyluronic acid)bilirubin(2-) [cytosol] → H+ [cytosol] + ADP [cytosol] + phosphate [cytosol] + mono(glucosyluronic acid)bilirubin(2-) [extracellular space] | several | - | ABCC1 | -
Cholate transport via bicarbonate countertransport | Bicarbonate [cytosol] + Cholate [extracellular space] ⇌ Bicarbonate [extracellular space] + Cholate [cytosol] | several | - | (SLCO1A2) or (SLCO1B1) | -
ABC bile acid transporter | H2O [cytosol] + ATP(4-) [cytosol] + Cholate [cytosol] → H+ [cytosol] + ADP [cytosol] + phosphate [cytosol] + Cholate [extracellular space] | several | - | (ABCC3) or (ABCB11) or (ABCC3) or (ABCC3) | -
Cholate transport via sodium cotransport | 2 Sodium [extracellular space] + Cholate [extracellular space] → 2 Sodium [cytosol] + Cholate [cytosol] | several | - | (SLC10A1) or (SLC10A2) | -
Estradiol glucuronide transport via bicarbonate countertransport | Bicarbonate [cytosol] + 17beta-estradiol 3-glucosiduronic acid [extracellular space] ⇌ Bicarbonate [extracellular space] + 17beta-estradiol 3-glucosiduronic acid [cytosol] | several | - | (SLCO1B3) or (SLCO4A1) or (SLCO1B1) or (SLCO1A2) or (SLCO1C1) | -
17-beta-D-glucuronide transport (ATP-dependent) | H2O [cytosol] + ATP(4-) [cytosol] + 17beta-estradiol 3-glucosiduronic acid [cytosol] → H+ [cytosol] + ADP [cytosol] + phosphate [cytosol] + 17beta-estradiol 3-glucosiduronic acid [extracellular space] | several | - | ABCC4 | -
Estrone 3-sulfate transport via bicarbonate countertransport | Bicarbonate [cytosol] + estrone 3-sulfate(1-) [extracellular space] ⇌ Bicarbonate [extracellular space] + estrone 3-sulfate(1-) [cytosol] | several | - | (SLCO2B1) or (SLCO1B1) or (SLCO1C1) or (SLCO1A2) or (SLCO3A1) or (SLCO4A1) or (SLCO1B3) | -
Glycocholate transport via bicarbonate countertransport | Bicarbonate [cytosol] + glycocholate [extracellular space] ⇌ Bicarbonate [extracellular space] + glycocholate [cytosol] | several | - | (SLCO1A2) or (SLCO1B3) or (SLCO1B1) | -
ABC bile acid transporter | H2O [cytosol] + ATP(4-) [cytosol] + glycocholate [cytosol] → H+ [cytosol] + ADP [cytosol] + phosphate [cytosol] + glycocholate [extracellular space] | several | - | (ABCC3) or (ABCB11) or (ABCC3) or (ABCC3) | -
Glycocholate transport via sodium cotransport | 2 Sodium [extracellular space] + glycocholate [extracellular space] → 2 Sodium [cytosol] + glycocholate [cytosol] | several | - | (SLC10A1) or (SLC10A2) | -
Bile acid intracellular transport | glycocholate [extracellular space] ⇌ glycocholate [cytosol] | several | - | - | -
Bicarbonate transport (Na/HCO3 cotransport) | Sodium [extracellular space] + Bicarbonate [extracellular space] ⇌ Bicarbonate [cytosol] + Sodium [cytosol] | several | - | SLC4A7 | -
Prostaglandin transport via bicarbonate countertransport | Bicarbonate [cytosol] + prostaglandin E1(1-) [extracellular space] ⇌ Bicarbonate [extracellular space] + prostaglandin E1(1-) [cytosol] | several | - | SLCO2A1 | -
Prostaglandin transport via bicarbonate countertransport | Bicarbonate [cytosol] + prostaglandin E2(1-) [extracellular space] ⇌ Bicarbonate [extracellular space] + prostaglandin E2(1-) [cytosol] | several | - | (SLCO4A1) or (SLCO2A1) or (SLCO3A1) or (SLCO1A2) | -
Taurocholate transport via bicarbonate countertransport | Bicarbonate [cytosol] + taurocholic acid [extracellular space] ⇌ Bicarbonate [extracellular space] + taurocholic acid [cytosol] | several | - | (SLCO4A1) or (SLCO1A2) or (SLCO1B3) or (SLCO1B1) | -
T4 transport via bicarbonate countertransport | Bicarbonate [cytosol] + L-thyroxine [extracellular space] ⇌ Bicarbonate [extracellular space] + L-thyroxine [cytosol] | several | - | (SLCO1C1) or (SLCO1A2) or (SLCO4A1) or (SLCO1B1) | -
T3 transport via bicarbonate countertransport | Bicarbonate [cytosol] + 3,3,5-triiodo-L-thyronine [extracellular space] ⇌ Bicarbonate [extracellular space] + 3,3,5-triiodo-L-thyronine [cytosol] | several | - | (SLCO1B3) or (SLCO4A1) or (SLCO1B1) or (SLCO1A2) or (SLCO1C1) | -
T3 transport via facilitated diffusion | 3,3,5-triiodo-L-thyronine [extracellular space] ⇌ 3,3,5-triiodo-L-thyronine [cytosol] | several | - | SLC16A2 | -
T4 transport via facilitated diffusion | L-thyroxine [extracellular space] ⇌ L-thyroxine [cytosol] | several | - | SLC16A2 | -
ABC bile acid transporter | H2O [cytosol] + ATP(4-) [cytosol] + taurocholic acid [cytosol] → H+ [cytosol] + ADP [cytosol] + phosphate [cytosol] + taurocholic acid [extracellular space] | several | - | (ABCC3) or (ABCB11) or (ABCC3) or (ABCC3) | -
Taurocholate transport via sodium cotransport | 2 Sodium [extracellular space] + taurocholic acid [extracellular space] → 2 Sodium [cytosol] + taurocholic acid [cytosol] | several | - | (SLC10A1) or (SLC10A2) | -
Bile acid intracellular transport | taurocholic acid [extracellular space] ⇌ taurocholic acid [cytosol] | several | - | - | -
Prostaglandin uniport | prostaglandin E2(1-) [extracellular space] ⇌ prostaglandin E2(1-) [cytosol] | several | - | (SLC22A2) or (SLC22A2) or (SLC22A1) | -
Prostaglandine E2 transport (ATP-dependent) | H2O [cytosol] + ATP(4-) [cytosol] + prostaglandin E2(1-) [cytosol] → H+ [cytosol] + ADP [cytosol] + phosphate [cytosol] + prostaglandin E2(1-) [extracellular space] | several | - | ABCC4 | -
Prostaglandine E1 transport (ATP-dependent) | H2O [cytosol] + ATP(4-) [cytosol] + prostaglandin E1(1-) [cytosol] → H+ [cytosol] + ADP [cytosol] + phosphate [cytosol] + prostaglandin E1(1-) [extracellular space] | several | - | ABCC4 | -
Sulfate transport via bicarbonate countertransport | 2 Bicarbonate [cytosol] + Sulfate [extracellular space] → 2 Bicarbonate [extracellular space] + Sulfate [cytosol] | several | - | (SLC26A7) or (SLC26A9) or (SLC26A2) or (SLC26A7) or (SLC26A8) or (SLC26A11) or (SLC26A1) or (SLC26A8) or (SLC26A1) or (SLC26A1) or (SLC26A9) or (SLC26A3) | -
Sulfate transport via sodium symport | 2 Sodium [extracellular space] + Sulfate [extracellular space] ⇌ 2 Sodium [cytosol] + Sulfate [cytosol] | several | - | SLC13A4 | -
Sulfate transport via sodium symport | 3 Sodium [extracellular space] + Sulfate [extracellular space] ⇌ 3 Sodium [cytosol] + Sulfate [cytosol] | several | - | SLC13A1 | -
Sulfate transport via oxalate countertransport (2:1) | oxalate(2-) [cytosol] + 2 Sulfate [extracellular space] → oxalate(2-) [extracellular space] + 2 Sulfate [cytosol] | several | - | (SLC26A6) or (SLC26A6) or (SLC26A6) | -
Na+-Cl- cotransport | Sodium [extracellular space] + Chloride [extracellular space] → Sodium [cytosol] + Chloride [cytosol] | several | - | SLC12A3 | -
L-aspartate transport via Na, H symport and K antiport | H+ [extracellular space] + 3 Sodium [extracellular space] + potassium [cytosol] + L-aspartate(1-) [extracellular space] → H+ [cytosol] + 3 Sodium [cytosol] + L-aspartate(1-) [cytosol] + potassium [extracellular space] | several | - | (SLC1A6) or (SLC1A1) or (SLC1A3) or (SLC1A2) or (SLC1A7) | -